# Metabolic pathways - Henckelia pumila (part 5 of 6)
KEGG pathway hpum01100
Organism: Henckelia pumila (Eukaryotes > Plants > Eudicots > African violet family)
The steps and any description are KEGG's general ones. This genome's genes are matched to them by orthology.
Only part of this genome's gene assignments is listed here.

Further reactions
GTP <=> GMP. GTP + H2O <=> GMP + Diphosphate (R00426, EC 3.6.1.9). Catalysed by ectonucleotide pyrophosphatase/phosphodiesterase family member 1/3: 140891311.
GMP <=> GDP. GDP + H2O <=> GMP + Orthophosphate (R00328, EC 3.6.1.5). Catalysed by apyrase: 140879880; apyrase: 140879438.
GDP <=> GTP. GTP + H2O <=> GDP + Orthophosphate (R00335, EC 3.6.1.5). Catalysed by apyrase: 140879880; apyrase: 140879438.
GTP <=> Guanosine 3'-diphosphate 5'-triphosphate. ATP + GTP <=> AMP + Guanosine 3'-diphosphate 5'-triphosphate (R00429, EC 2.7.6.5). Catalysed by GTP pyrophosphokinase: 140878880.
Guanine <=> GMP. GMP + Diphosphate <=> Guanine + 5-Phospho-alpha-D-ribose 1-diphosphate (R01229, EC 2.4.2.8). Catalysed by hypoxanthine phosphoribosyltransferase: 140875319.
Guanosine <=> Xanthosine. Guanosine + H2O <=> Xanthosine + Ammonia (R02145, EC 3.5.4.15). Catalysed by guanosine deaminase: 140883348.
Xanthine <=> Xanthosine 5'-phosphate. Xanthosine 5'-phosphate + Diphosphate <=> Xanthine + 5-Phospho-alpha-D-ribose 1-diphosphate (R02142, EC 2.4.2.8). Catalysed by hypoxanthine phosphoribosyltransferase: 140875319.
Xanthosine 5'-phosphate <=> Xanthosine. Xanthosine 5'-phosphate + H2O <=> Xanthosine + Orthophosphate (R02719, EC 3.1.3.5). Catalysed by 5'/3'-nucleotidase: 140888008.
1,7-Dimethylxanthine <=> 1,7-Dimethyluric acid. 1,7-Dimethylxanthine + Oxygen + H2O <=> 1,7-Dimethyluric acid + Hydrogen peroxide (R07977, EC 1.17.3.2). Catalysed by xanthine dehydrogenase/oxidase: 140881074.
dGTP <=> dGMP. dGTP + H2O <=> dGMP + Diphosphate (R01855, EC 3.6.1.-). Catalysed by XTP/dITP diphosphohydrolase: 140883770.
Deoxyguanosine <=> dGMP. dGMP + H2O <=> Deoxyguanosine + Orthophosphate (R01968, EC 3.1.3.5). Catalysed by 5'/3'-nucleotidase: 140888008.
Tetrahydrofolate <=> 10-Formyltetrahydrofolate. 10-Formyltetrahydrofolate + H2O <=> Formate + Tetrahydrofolate (R00944, EC 3.5.1.10). Catalysed by formyltetrahydrofolate deformylase: 140861451.
Tetrahydrofolate <=> 10-Formyltetrahydrofolate. L-Methionyl-tRNA + 10-Formyltetrahydrofolate <=> Tetrahydrofolate + N-Formylmethionyl-tRNA (R03940, EC 2.1.2.9). Catalysed by methionyl-tRNA formyltransferase: 140890759.
Methanethiol <=> Hydrogen sulfide. Methanethiol + Oxygen + H2O <=> Hydrogen sulfide + Formaldehyde + Hydrogen peroxide (R01851, EC 1.8.3.4). Catalysed by methanethiol oxidase: 140879410.
Thiosulfate <=> Sulfite. Thiosulfate + Cyanide ion <=> Sulfite + Thiocyanate (R01931, EC 2.8.1.1). Catalysed by thiosulfate/3-mercaptopyruvate sulfurtransferase: 140880040.
ADP <=> AMP. ADP + H2O <=> AMP + Orthophosphate (R00122, EC 3.6.1.5). Catalysed by apyrase: 140879880; apyrase: 140879438.
AMP <=> Adenosine. ATP + Adenosine <=> ADP + AMP (R00185, EC 2.7.1.20). Catalysed by adenosine kinase: 140887815.
AMP <=> Adenine. AMP + Diphosphate <=> Adenine + 5-Phospho-alpha-D-ribose 1-diphosphate (R00190, EC 2.4.2.7). Catalysed by adenine phosphoribosyltransferase: 140876046.
ATP <=> AMP. ATP + H2O <=> AMP + Diphosphate (R00087, EC 3.6.1.9). Catalysed by ectonucleotide pyrophosphatase/phosphodiesterase family member 1/3: 140891311.
dADP <=> dAMP. ATP + dAMP <=> ADP + dADP (R01547, EC 2.7.4.3). Catalysed by adenylate kinase: 140880035; adenylate kinase: 140892514.
dAMP <=> Deoxyadenosine. dAMP + H2O <=> Deoxyadenosine + Orthophosphate (R02088, EC 3.1.3.5). Catalysed by 5'/3'-nucleotidase: 140888008.
S-Sulfanylglutathione <=> Sulfite. S-Sulfanylglutathione + Oxygen + H2O <=> Glutathione + Sulfite (R08678, EC 1.13.11.18). Catalysed by sulfur dioxygenase: 140865446.
L-Methionine <=> Methanethiol. L-Methionine + H2O <=> Methanethiol + Ammonia + 2-Oxobutanoate (R00654, EC 4.4.1.11). Catalysed by methionine-gamma-lyase: 140873674.
L-Methionine <=> 4-Methylthio-2-oxobutanoic acid. L-Methionine + Indolepyruvate <=> 4-Methylthio-2-oxobutanoic acid + L-Tryptophan (R12055, EC 2.6.1.-). Catalysed by aromatic aminotransferase: 140859921.
1-(5'-Phosphoribosyl)-5-amino-4-imidazolecarboxamide <=> 5-Amino-4-imidazolecarboxyamide. 1-(5'-Phosphoribosyl)-5-amino-4-imidazolecarboxamide + Diphosphate <=> 5-Amino-4-imidazolecarboxyamide + 5-Phospho-alpha-D-ribose 1-diphosphate (R04378, EC 2.4.2.7). Catalysed by adenine phosphoribosyltransferase: 140876046.
IMP <=> Hypoxanthine. IMP + Diphosphate <=> Hypoxanthine + 5-Phospho-alpha-D-ribose 1-diphosphate (R01132, EC 2.4.2.8). Catalysed by hypoxanthine phosphoribosyltransferase: 140875319.
Dimethylallyl diphosphate <=> tRNA containing 6-isopentenyladenosine. Dimethylallyl diphosphate + tRNA adenine <=> Diphosphate + tRNA containing 6-isopentenyladenosine (R01122, EC 2.5.1.75). Catalysed by tRNA dimethylallyltransferase: 140880899.
3-Methyl-2-oxobutanoic acid <=> [Dihydrolipoyllysine-residue (2-methylpropanoyl)transferase] S-(2-methylpropanoyl)dihydrolipoyllysine. 3-Methyl-2-oxobutanoic acid + Enzyme N6-(lipoyl)lysine <=> [Dihydrolipoyllysine-residue (2-methylpropanoyl)transferase] S-(2-methylpropanoyl)dihydrolipoyllysine + CO2 (R01701, EC 1.2.4.4). Catalysed by 2-oxoisovalerate dehydrogenase E1 component subunit beta: 140887882.
2-Oxobutanoate <=> 2-(alpha-Hydroxypropyl)thiamine diphosphate. 2-Oxobutanoate + Thiamin diphosphate <=> 2-(alpha-Hydroxypropyl)thiamine diphosphate + CO2 (R10996, EC 1.2.4.4). Catalysed by 2-oxoisovalerate dehydrogenase E1 component subunit beta: 140887882.
2-(alpha-Hydroxypropyl)thiamine diphosphate <=> Enzyme N6-(S-propyldihydrolipoyl)lysine. 2-(alpha-Hydroxypropyl)thiamine diphosphate + Enzyme N6-(lipoyl)lysine <=> Enzyme N6-(S-propyldihydrolipoyl)lysine + Thiamin diphosphate (R10997, EC 1.2.4.4). Catalysed by 2-oxoisovalerate dehydrogenase E1 component subunit beta: 140887882.
(S)-3-Methyl-2-oxopentanoic acid <=> [Dihydrolipoyllysine-residue (2-methylpropanoyl)transferase] S-(2-methylbutanoyl)dihydrolipoyllysine. (S)-3-Methyl-2-oxopentanoic acid + Enzyme N6-(lipoyl)lysine <=> [Dihydrolipoyllysine-residue (2-methylpropanoyl)transferase] S-(2-methylbutanoyl)dihydrolipoyllysine + CO2 (R04225, EC 1.2.4.4). Catalysed by 2-oxoisovalerate dehydrogenase E1 component subunit beta: 140887882.
(S)-2-Methylbutanoyl-CoA <=> [Dihydrolipoyllysine-residue (2-methylpropanoyl)transferase] S-(2-methylbutanoyl)dihydrolipoyllysine. (S)-2-Methylbutanoyl-CoA + Enzyme N6-(dihydrolipoyl)lysine <=> CoA + [Dihydrolipoyllysine-residue (2-methylpropanoyl)transferase] S-(2-methylbutanoyl)dihydrolipoyllysine (R03174, EC 2.3.1.168). Catalysed by 2-oxoisovalerate dehydrogenase E2 component (dihydrolipoyl transacylase): 140862958.
alpha-D-Glucose <=> D-Fructose (R00878, EC 5.3.1.5). Catalysed by xylose isomerase: 140880482.
D-Fructose <=> D-Fructose 6-phosphate. ATP + D-Fructose <=> ADP + D-Fructose 6-phosphate (R00760, EC 2.7.1.1). Catalysed by hexokinase: 140862280.
D-Fructose 1-phosphate <=> Glycerone phosphate. D-Fructose 1-phosphate <=> Glycerone phosphate + D-Glyceraldehyde (R02568, EC 4.1.2.13). Catalysed by fructose-bisphosphate aldolase, class I: 140879517, 140886972.
alpha-D-Glucose <=> beta-D-Glucose (R01602, EC 5.1.3.3). Catalysed by aldose 1-epimerase: 140881714.
beta-D-Glucose <=> beta-D-Glucose 6-phosphate. ATP + beta-D-Glucose <=> ADP + beta-D-Glucose 6-phosphate (R01600, EC 2.7.1.1). Catalysed by hexokinase: 140862280.
CTP <=> CMP. CTP + H2O <=> CMP + Diphosphate (R00515, EC 3.6.1.9). Catalysed by ectonucleotide pyrophosphatase/phosphodiesterase family member 1/3: 140891311.
CMP <=> Cytidine. CMP + H2O <=> Cytidine + Orthophosphate (R00511, EC 3.1.3.5). Catalysed by 5'/3'-nucleotidase: 140888008.
Cytidine <=> Uridine. Cytidine + H2O <=> Uridine + Ammonia (R01878, EC 3.5.4.5). Catalysed by cytidine deaminase: 140890646.
Uridine <=> Uracil. Uridine + H2O <=> Uracil + D-Ribose (R01080, EC 3.2.2.3). Catalysed by uridine nucleosidase: 140864833, 140887770.
Malonate <=> Malonyl-CoA. ATP + Malonate + CoA <=> AMP + Diphosphate + Malonyl-CoA (R12300, EC 6.2.1.76, 6.2.1.-). Catalysed by malonyl-CoA/methylmalonyl-CoA synthetase: 140882151.
CMP <=> Cytidine. ATP + Cytidine <=> ADP + CMP (R00513, EC 2.7.1.48). Catalysed by uridine kinase: 140877062.
CMP <=> Cytidine. UTP + Cytidine <=> UDP + CMP (R00516). Catalysed by uridine kinase: 140877062.
CMP <=> Cytidine. GTP + Cytidine <=> GDP + CMP (R00517, EC 2.7.1.48). Catalysed by uridine kinase: 140877062.
CMP <=> Cytidine. dATP + Cytidine <=> dADP + CMP (R01548). Catalysed by uridine kinase: 140877062.
CMP <=> Cytidine. dGTP + Cytidine <=> dGDP + CMP (R02091). Catalysed by uridine kinase: 140877062.
CMP <=> Cytidine. dCTP + Cytidine <=> dCDP + CMP (R02371). Catalysed by uridine kinase: 140877062.
CMP <=> Cytidine. dUTP + Cytidine <=> dUDP + CMP (R02372). Catalysed by uridine kinase: 140877062.
CTP <=> CDP. CTP + H2O <=> CDP + Orthophosphate (R00569, EC 3.6.1.5). Catalysed by apyrase: 140879880; apyrase: 140879438.
CDP <=> CMP. CDP + H2O <=> CMP + Orthophosphate (R00514, EC 3.6.1.5). Catalysed by apyrase: 140879880; apyrase: 140879438.
dCTP <=> dCMP. dCTP + H2O <=> dCMP + Diphosphate (R01668, EC 3.6.1.12). Catalysed by dCTP diphosphatase: 140875218.
UTP <=> UDP. UTP + H2O <=> UDP + Orthophosphate (R00159, EC 3.6.1.5). Catalysed by apyrase: 140879880; apyrase: 140879438.
dUDP <=> dUMP. ATP + dUMP <=> ADP + dUDP (R02098, EC 2.7.4.9). Catalysed by dTMP kinase: 140866028, 140884157.
dUMP <=> dCMP. dCMP + H2O <=> dUMP + Ammonia (R01663, EC 3.5.4.12). Catalysed by dCMP deaminase: 140879126.
Cadaverine <=> 5-Aminopentanal. Cadaverine + H2O + Oxygen <=> 5-Aminopentanal + Ammonia + Hydrogen peroxide (R06740, EC 1.4.3.21). Catalysed by primary-amine oxidase: 140860116, 140865626, 140880414.
(S)-2,3,4,5-Tetrahydropyridine-2-carboxylate <=> L-Pipecolate. L-Pipecolate + Oxygen <=> (S)-2,3,4,5-Tetrahydropyridine-2-carboxylate + Hydrogen peroxide (R02204, EC 1.5.3.7). Catalysed by sarcosine oxidase / L-pipecolate oxidase: 140872888.
L-Serine <=> D-Serine (R00589, EC 5.1.1.18). Catalysed by serine racemase: 140873772.
Chitin <=> N-Acetyl-D-glucosamine. Chitin + H2O <=> N-Acetyl-D-glucosamine + Chitin (R01206, EC 3.2.1.14). Catalysed by chitinase: 140862087, 140891928, 140892606.
Chitin <=> Chitobiose. Chitin + H2O <=> Chitobiose + Chitin (R02334, EC 3.2.1.14). Catalysed by chitinase: 140862087, 140891928, 140892606.
Protoporphyrin <=> Magnesium protoporphyrin. ATP + Protoporphyrin + Magnesium cation + H2O <=> ADP + Orthophosphate + Magnesium protoporphyrin + 2 H+ (R03877, EC 6.6.1.1). Catalysed by magnesium chelatase subunit H: 140886982; magnesium chelatase subunit D: 140880147; magnesium chelatase subunit I: 140864741.
Magnesium protoporphyrin <=> Magnesium protoporphyrin monomethyl ester. S-Adenosyl-L-methionine + Magnesium protoporphyrin <=> S-Adenosyl-L-homocysteine + Magnesium protoporphyrin monomethyl ester (R04237, EC 2.1.1.11). Catalysed by magnesium-protoporphyrin O-methyltransferase: 140881854.
Links NADPH + Magnesium protoporphyrin monomethyl ester and NADP+ + Divinylprotochlorophyllide. Magnesium protoporphyrin monomethyl ester + 3 NADPH + 3 H+ + 3 Oxygen <=> Divinylprotochlorophyllide + 3 NADP+ + 5 H2O (R10068, EC 1.14.13.81). Catalysed by magnesium-protoporphyrin IX monomethyl ester (oxidative) cyclase: 140873206.
Chlorophyllide <=> Chlorophyll a. Chlorophyll a + H2O <=> Chlorophyllide + Phytol (R05618, EC 3.1.1.14). Catalysed by chlorophyllase: 140875278.
Chlorophyllide <=> 7(1)-Hydroxychlorophyllide a. Chlorophyllide + Oxygen + NADPH + H+ <=> 7(1)-Hydroxychlorophyllide a + H2O + NADP+ (R08203, EC 1.14.13.122). Catalysed by chlorophyllide a oxygenase: 140893996.
7(1)-Hydroxychlorophyllide a <=> Chlorophyllide b. 7(1)-Hydroxychlorophyllide a + Oxygen + NADPH + H+ <=> Chlorophyllide b + 2 H2O + NADP+ (R08204, EC 1.14.13.122). Catalysed by chlorophyllide a oxygenase: 140893996.
7(1)-Hydroxychlorophyllide a <=> Chlorophyllide b. 7(1)-Hydroxychlorophyllide a + NAD+ <=> Chlorophyllide b + NADH + H+ (R08914, EC 1.1.1.294). Catalysed by chlorophyll(ide) b reductase: 140873061.
7(1)-Hydroxychlorophyllide a <=> Chlorophyllide b. 7(1)-Hydroxychlorophyllide a + NADP+ <=> Chlorophyllide b + NADPH + H+ (R08915, EC 1.1.1.294). Catalysed by chlorophyll(ide) b reductase: 140873061.
Divinylprotochlorophyllide <=> Protochlorophyllide. Divinylprotochlorophyllide + NADPH + H+ <=> Protochlorophyllide + NADP+ (R06896, EC 1.3.1.75). Catalysed by divinyl chlorophyllide a 8-vinyl-reductase: 140865919.
Heme <=> Heme O. Heme + H2O + trans,trans-Farnesyl diphosphate <=> Heme O + Diphosphate (R07411, EC 2.5.1.141). Catalysed by heme o synthase: 140886746.
Heme O <=> Heme A. Heme O + H2O + 2 Acceptor <=> Heme A + 2 Reduced acceptor (R07412, EC 1.17.99.9). Catalysed by heme a synthase: 140880682.
Hydroxyproline <=> L-1-Pyrroline-3-hydroxy-5-carboxylate. Hydroxyproline + NAD+ <=> L-1-Pyrroline-3-hydroxy-5-carboxylate + NADH + H+ (R03291, EC 1.5.1.2). Catalysed by pyrroline-5-carboxylate reductase: 140891329.
Hydroxyproline <=> L-1-Pyrroline-3-hydroxy-5-carboxylate. Hydroxyproline + NADP+ <=> L-1-Pyrroline-3-hydroxy-5-carboxylate + NADPH + H+ (R03293, EC 1.5.1.2). Catalysed by pyrroline-5-carboxylate reductase: 140891329.
UMP <=> UTP. UTP + H2O <=> UMP + Diphosphate (R00662, EC 3.6.1.9). Catalysed by ectonucleotide pyrophosphatase/phosphodiesterase family member 1/3: 140891311.
UMP <=> Uridine. UMP + H2O <=> Uridine + Orthophosphate (R00963, EC 3.1.3.5). Catalysed by 5'/3'-nucleotidase: 140888008.
UMP <=> Uracil. UMP + Diphosphate <=> Uracil + 5-Phospho-alpha-D-ribose 1-diphosphate (R00966, EC 2.4.2.9). Catalysed by uracil phosphoribosyltransferase: 140893320.
UMP <=> Uridine. UTP + Uridine <=> UDP + UMP (R00967). Catalysed by uridine kinase: 140877062.
UMP <=> Uridine. GTP + Uridine <=> GDP + UMP (R00968, EC 2.7.1.48). Catalysed by uridine kinase: 140877062.
UMP <=> Uridine. ITP + Uridine <=> IDP + UMP (R00970). Catalysed by uridine kinase: 140877062.
UMP <=> Uridine. dGTP + Uridine <=> dGDP + UMP (R01880). Catalysed by uridine kinase: 140877062.
UMP <=> Uridine. dTTP + Uridine <=> dTDP + UMP (R02097). Catalysed by uridine kinase: 140877062.
UMP <=> Uridine. dCTP + Uridine <=> dCDP + UMP (R02327). Catalysed by uridine kinase: 140877062.
UMP <=> Uridine. dUTP + Uridine <=> dUDP + UMP (R02332). Catalysed by uridine kinase: 140877062.
FAD <=> FMN. FAD + H2O <=> AMP + FMN (R00160, EC 3.6.1.9). Catalysed by ectonucleotide pyrophosphatase/phosphodiesterase family member 1/3: 140891311.
Thiamin diphosphate <=> Thiamin monophosphate. Thiamin diphosphate + H2O <=> Thiamin monophosphate + Orthophosphate (R00615, EC 3.6.1.15). Catalysed by nucleoside-triphosphatase: 140891899.
Thiamin diphosphate <=> Thiamin triphosphate. Thiamin diphosphate + ADP <=> Thiamin triphosphate + AMP (R11319, EC 2.7.4.3). Catalysed by adenylate kinase: 140880035.
1-Phosphatidyl-D-myo-inositol <=> Inositol 1-phosphate. 1-Phosphatidyl-D-myo-inositol + H2O <=> Inositol 1-phosphate + 1,2-Diacyl-sn-glycerol (R03332, EC 3.1.4.11, 3.1.4.3). Catalysed by phospholipase C: 140881340, 140882711, 140889273; phosphatidylinositol phospholipase C, delta: 140860363, 140880110.
myo-Inositol + CDP-diacylglycerol <=> 1-Phosphatidyl-D-myo-inositol. CDP-diacylglycerol + myo-Inositol <=> CMP + 1-Phosphatidyl-D-myo-inositol (R01802, EC 2.7.8.11). Catalysed by CDP-diacylglycerol--inositol 3-phosphatidyltransferase: 140880528.
1-Phosphatidyl-D-myo-inositol <=> 1-Phosphatidyl-1D-myo-inositol 3-phosphate. ATP + 1-Phosphatidyl-D-myo-inositol <=> ADP + 1-Phosphatidyl-1D-myo-inositol 3-phosphate (R03362, EC 2.7.1.137). Catalysed by phosphatidylinositol 3-kinase: 140887693.
(GlcN)1 (Ino(acyl)-P)1 (Man)4 (EtN)1 (P)1 <=> (GlcN)1 (Ino(acyl)-P)1 (Man)4 (EtN)2 (P)2. Phosphatidylethanolamine + G00140 <=> 1,2-Diacyl-sn-glycerol + G00141 (R05923, EC 2.7.-.-). Catalysed by GPI ethanolamine phosphate transferase 2/3 subunit F: 140864332.
(GlcN)1 (Ino(acyl)-P)1 (Man)4 (EtN)2 (P)2 <=> (GlcN)1 (Ino(acyl)-P)1 (Man)4 (EtN)3 (P)3. Phosphatidylethanolamine + G00141 <=> 1,2-Diacyl-sn-glycerol + G00151 (R05924, EC 2.7.-.-). Catalysed by GPI ethanolamine phosphate transferase 2/3 subunit F: 140864332.
2-Polyprenyl-6-methoxyphenol <=> 2-Polyprenyl-6-methoxy-1,4-benzoquinone. 2-Polyprenyl-6-methoxyphenol + Oxygen <=> 2-Polyprenyl-6-methoxy-1,4-benzoquinone + H2O (R08773, EC 1.14.13.-). Catalysed by 4-hydroxy-3-polyprenylbenzoate 5-hydroxylase / 2-methoxy-6-polyprenylphenol 4-hydroxylase: 140863869.
2-Polyprenyl-6-methoxy-1,4-benzoquinone <=> 2-Polyprenyl-3-methyl-6-methoxy-1,4-benzoquinone. 2-Polyprenyl-6-methoxy-1,4-benzoquinone + S-Adenosyl-L-methionine <=> 2-Polyprenyl-3-methyl-6-methoxy-1,4-benzoquinone + S-Adenosyl-L-homocysteine (R08774). Catalysed by 2-methoxy-6-polyprenyl-1,4-benzoquinol methylase: 140893586.
UDP-glucose <=> D-Glucose 1-phosphate. UDP-glucose + H2O <=> UMP + D-Glucose 1-phosphate (R00287, EC 3.6.1.9). Catalysed by ectonucleotide pyrophosphatase/phosphodiesterase family member 1/3: 140891311.
UDP-glucose <=> Sucrose. UDP-glucose + D-Fructose <=> UDP + Sucrose (R00806, EC 2.4.1.13). Catalysed by sucrose synthase: 140877100, 140891003.
UDP-glucose <=> alpha,alpha'-Trehalose 6-phosphate. UDP-glucose + alpha-D-Glucose 6-phosphate <=> UDP + alpha,alpha'-Trehalose 6-phosphate (R02737, EC 2.4.1.15). Catalysed by trehalose 6-phosphate synthase/phosphatase: 140877812, 140886219.
alpha,alpha'-Trehalose 6-phosphate <=> alpha,alpha-Trehalose. alpha,alpha'-Trehalose 6-phosphate + H2O <=> alpha,alpha-Trehalose + Orthophosphate (R02778, EC 3.1.3.12). Catalysed by trehalose 6-phosphate phosphatase: 140894409; trehalose 6-phosphate synthase/phosphatase: 140877812, 140886219.
Cellobiose <=> D-Glucose. Cellobiose + H2O <=> 2 D-Glucose (R00306, EC 3.2.1.21). Catalysed by beta-glucosidase: 140878867, 140880744, 140887302; beta-glucosidase: 140894629.
Cellulose <=> Cellodextrin. Cellulose + H2O <=> Cellulose + Cellodextrin (R11307, EC 3.2.1.4). Catalysed by endoglucanase: 140871303, 140879818, 140891004.
Cellodextrin <=> Cellobiose. Cellodextrin + (n-2) H2O <=> (n-2) D-Glucose + Cellobiose (R02887, EC 3.2.1.21). Catalysed by beta-glucosidase: 140878867, 140880744, 140887302; beta-glucosidase: 140894629.
Cellodextrin <=> Cellobiose (R11308, EC 3.2.1.4). Catalysed by endoglucanase: 140871303, 140879818, 140891004.
beta-D-Glucoside <=> D-Glucose. beta-D-Glucoside + H2O <=> D-Glucose + ROH (R03527, EC 3.2.1.21). Catalysed by beta-glucosidase: 140878867, 140880744, 140887302; beta-glucosidase: 140894629.
UDP-glucuronate <=> UDP-apiose. UDP-glucuronate <=> UDP-apiose + CO2 (R01386). Catalysed by UDP-apiose/xylose synthase: 140889982.
D-Glucuronolactone <=> D-Glucarate. D-Glucuronolactone + NAD+ + 2 H2O <=> D-Glucarate + NADH + H+ (R02957, EC 1.2.1.3). Catalysed by aldehyde dehydrogenase (NAD+): 140875015, 140881863, 140891274; aldehyde dehydrogenase family 7 member A1: 140880941.
Indole-3-acetaldehyde <=> Indole-3-acetate. Indole-3-acetaldehyde + NAD+ + H2O <=> Indole-3-acetate + NADH + H+ (R02678, EC 1.2.1.3). Catalysed by aldehyde dehydrogenase (NAD+): 140875015, 140881863, 140891274; aldehyde dehydrogenase family 7 member A1: 140880941.
3-Hydroxyanthranilate <=> Cinnavalininate. 2 3-Hydroxyanthranilate + 4 Oxygen <=> Cinnavalininate + 2 Superoxide + 2 Hydrogen peroxide + 2 H+ (R02670, EC 1.11.1.6). Catalysed by catalase: 140879100.
Nicotinate <=> Nicotinamide. Nicotinamide + H2O <=> Nicotinate + Ammonia (R01268, EC 3.5.1.19). Catalysed by nicotinamidase: 140863161.
Nicotinate D-ribonucleotide <=> Deamino-NAD+. Deamino-NAD+ + H2O <=> AMP + Nicotinate D-ribonucleotide (R03004, EC 3.6.1.22, 3.6.1.9). Catalysed by ectonucleotide pyrophosphatase/phosphodiesterase family member 1/3: 140891311; NAD+ diphosphatase: 140873182.
Nicotinate D-ribonucleotide <=> Nicotinate D-ribonucleoside. Nicotinate D-ribonucleotide + H2O <=> Nicotinate D-ribonucleoside + Orthophosphate (R03346, EC 3.1.3.5). Catalysed by 5'/3'-nucleotidase: 140888008.
Nicotinate D-ribonucleoside <=> Nicotinate. Nicotinate D-ribonucleoside + H2O <=> Nicotinate + D-Ribose (R10046, EC 3.2.2.3). Catalysed by uridine nucleosidase: 140864833, 140887770.
NAD+ <=> Nicotinamide. NAD+ + Histone N6-acetyl-L-lysine + H2O <=> Nicotinamide + Histone-L-lysine + O-Acetyl-ADP-ribose + H+ (R10633, EC 2.3.1.286). Catalysed by NAD-dependent protein deacetylase sirtuin 6: 140887603.
NAD+ <=> Nicotinamide. NAD+ + Protein N6-acetyl-L-lysine + H2O <=> Nicotinamide + Protein lysine + O-Acetyl-ADP-ribose + H+ (R10634, EC 2.3.1.286). Catalysed by NAD-dependent protein deacetylase sirtuin 6: 140887603.
dGDP <=> dGMP. ATP + dGMP <=> ADP + dGDP (R02090, EC 2.7.4.8). Catalysed by guanylate kinase: 140885677.
dCDP <=> dCMP. dCDP + H2O <=> dCMP + Orthophosphate (R01667, EC 3.6.1.12). Catalysed by dCTP diphosphatase: 140875218.
Links Enzyme N6-(lipoyl)lysine + 4-Methyl-2-oxopentanoate and [Dihydrolipoyllysine-residue (2-methylpropanoyl)transferase] S-(3-methylbutanoyl)dihydrolipoyllysine. 4-Methyl-2-oxopentanoate + Enzyme N6-(lipoyl)lysine <=> [Dihydrolipoyllysine-residue (2-methylpropanoyl)transferase] S-(3-methylbutanoyl)dihydrolipoyllysine + CO2 (R01702, EC 1.2.4.4). Catalysed by 2-oxoisovalerate dehydrogenase E1 component subunit beta: 140887882.
3-Dehydro-6-deoxoteasterone <=> 6-Deoxoteasterone. 6-Deoxoteasterone + [Reduced NADPH---hemoprotein reductase] + Oxygen <=> 3-Dehydro-6-deoxoteasterone + [Oxidized NADPH---hemoprotein reductase] + 2 H2O (R12965, EC 1.14.19.79). Catalysed by 3beta,22alpha-dihydroxysteroid 3-dehydrogenase: 140864699.
1,4-beta-D-Mannan <=> D-Mannose. 1,4-beta-D-Mannan + (n-1) H2O <=> n D-Mannose (R01332, EC 3.2.1.78). Catalysed by mannan endo-1,4-beta-mannosidase: 140863420.
GDP-mannose <=> GDP-L-gulose (R07672, EC 5.1.3.18). Catalysed by GDP-D-mannose 3', 5'-epimerase: 140878899.
GDP-L-gulose <=> GDP-L-galactose (R07673, EC 5.1.3.-). Catalysed by GDP-D-mannose 3', 5'-epimerase: 140878899.
Ascorbate <=> Dehydroascorbate. Oxygen + 2 Ascorbate <=> 2 Dehydroascorbate + 2 H2O (R00068, EC 1.10.3.3). Catalysed by L-ascorbate oxidase: 140882529.
Ascorbate <=> Dehydroascorbate. Ascorbate + Hydrogen peroxide <=> Dehydroascorbate + 2 H2O (R00644, EC 1.11.1.11). Catalysed by L-ascorbate peroxidase: 140880004, 140882107.
Ascorbate <=> Dehydroascorbate. Dehydroascorbate + 2 Glutathione <=> Glutathione disulfide + Ascorbate (R01108, EC 1.8.5.1). Catalysed by glutathione dehydrogenase/transferase: 140870713.
Ascorbate <=> Monodehydroascorbate. 2 Ascorbate + Hydrogen peroxide <=> 2 Monodehydroascorbate + 2 H2O (R09540, EC 1.11.1.11). Catalysed by L-ascorbate peroxidase: 140880004, 140882107.
Formate <=> CO2. Formate + NAD+ <=> H+ + CO2 + NADH (R00519, EC 1.17.1.9). Catalysed by formate dehydrogenase: 140891253.
Oxalate <=> Oxalyl-CoA. ATP + Oxalate + CoA <=> AMP + Diphosphate + Oxalyl-CoA (R01558, EC 6.2.1.8). Catalysed by oxalate---CoA ligase: 140864609.
Indole <=> L-Tryptophan. L-Serine + Indole <=> L-Tryptophan + H2O (R00674, EC 4.2.1.20). Catalysed by tryptophan synthase alpha chain: 140883145; tryptophan synthase beta chain: 140863440.
Pyridoxamine phosphate <=> Pyridoxamine. ATP + Pyridoxamine <=> ADP + Pyridoxamine phosphate (R02493, EC 2.7.1.35). Catalysed by pyridoxine kinase: 140886479.
D-Gluconic acid <=> 6-Phospho-D-gluconate. ATP + D-Gluconic acid <=> ADP + 6-Phospho-D-gluconate (R01737, EC 2.7.1.12). Catalysed by gluconokinase: 140864186.
O-Phospho-L-serine <=> L-Cysteine. O-Phospho-L-serine + Hydrogen sulfide <=> L-Cysteine + Orthophosphate (R07274, EC 2.5.1.47). Catalysed by cysteine synthase: 140876522.
Androstenedione <=> 5alpha-Androstane-3,17-dione. 5alpha-Androstane-3,17-dione + NADP+ <=> Androstenedione + NADPH + H+ (R10242, EC 1.3.1.22). Catalysed by 3-oxo-5-alpha-steroid 4-dehydrogenase 3 / polyprenol reductase: 140892074.
Thymidine <=> dTMP. ATP + Thymidine <=> ADP + dTMP (R01567, EC 2.7.1.21). Catalysed by thymidine kinase: 140881306.
dTMP <=> dTDP. dTDP + H2O <=> dTMP + Orthophosphate (R02092, EC 3.6.1.5). Catalysed by apyrase: 140879880; apyrase: 140879438.
dTDP <=> dTTP. dTTP + H2O <=> dTDP + Orthophosphate (R02095, EC 3.6.1.5). Catalysed by apyrase: 140879880; apyrase: 140879438.
dTTP <=> dTMP. dTTP + H2O <=> dTMP + Diphosphate (R11323, EC 3.6.1.9). Catalysed by ectonucleotide pyrophosphatase/phosphodiesterase family member 1/3: 140891311.
Thymidine <=> dTMP. dTMP + H2O <=> Thymidine + Orthophosphate (R01569, EC 3.1.3.5). Catalysed by 5'/3'-nucleotidase: 140888008.
Biotin <=> Biotinyl-5'-AMP. ATP + Biotin <=> Diphosphate + Biotinyl-5'-AMP (R01074, EC 6.3.4.10, 6.3.4.11, 6.3.4.15, 6.3.4.9). Catalysed by biotin---protein ligase: 140881515.
Biotinyl-5'-AMP <=> Holo-[carboxylase]. Biotinyl-5'-AMP + Apo-[carboxylase] <=> AMP + Holo-[carboxylase] (R05145, EC 6.3.4.10, 6.3.4.11, 6.3.4.15, 6.3.4.9). Catalysed by biotin---protein ligase: 140881515.
(S)-Ureidoglycine <=> (S)-Ureidoglycolate. (S)-Ureidoglycine + H2O <=> (S)-Ureidoglycolate + Ammonia (R05554, EC 3.5.3.26). Catalysed by (S)-ureidoglycine aminohydrolase: 140890435.
(S)-Ureidoglycolate <=> Ammonia + Glyoxylate. (S)-Ureidoglycolate + H2O <=> Glyoxylate + 2 Ammonia + CO2 (R00469, EC 3.5.1.116). Catalysed by ureidoglycolate amidohydrolase: 140874708.
Urea <=> HCO3-. Urea + 2 H2O <=> HCO3- + 2 Ammonia (R13420, EC 3.5.1.5). Catalysed by urease: 140873456.
HCO3- <=> CO2. HCO3- + H+ <=> CO2 + H2O (R10092, EC 4.2.1.1). Catalysed by carbonic anhydrase: 140892879.
Starch <=> Dextrin. Starch <=> Dextrin + Maltose (R02112, EC 3.2.1.1). Catalysed by alpha-amylase: 140861004.
Maltodextrin <=> Maltose. Maltodextrin + H2O <=> Maltose (R11262, EC 3.2.1.1). Catalysed by alpha-amylase: 140861004.
Maltose <=> D-Glucose. Amylose + n D-Glucose <=> n Maltose (R05196, EC 2.4.1.25). Catalysed by 4-alpha-glucanotransferase: 140887089, 140889876.
Naringenin <=> Naringenin 7-O-beta-D-glucoside. Naringenin 7-O-beta-D-glucoside + H2O <=> Naringenin + beta-D-Glucose (R13081, EC 3.2.1.21). Catalysed by beta-glucosidase: 140878867, 140880744, 140887302; beta-glucosidase: 140894629.
Tyramine <=> 4-Hydroxyphenylacetaldehyde. Tyramine + H2O + Oxygen <=> 4-Hydroxyphenylacetaldehyde + Ammonia + Hydrogen peroxide (R02382, EC 1.4.3.21). Catalysed by primary-amine oxidase: 140860116, 140865626, 140880414.
1,3-Diaminopropane <=> 3-Aminopropanal. 1,3-Diaminopropane + Oxygen + H2O <=> 3-Aminopropanal + Ammonia + Hydrogen peroxide (R03139, EC 1.4.3.21). Catalysed by primary-amine oxidase: 140860116, 140865626, 140880414.
(S)-4-Hydroxymandelonitrile <=> Dhurrin. Dhurrin + H2O <=> (S)-4-Hydroxymandelonitrile + beta-D-Glucose (R10035, EC 3.2.1.21). Catalysed by beta-glucosidase: 140878867, 140880744, 140887302; beta-glucosidase: 140894629.
Sphinganine <=> Sphinganine 1-phosphate. ATP + Sphinganine <=> ADP + Sphinganine 1-phosphate (R02976, EC 2.7.1.91). Catalysed by sphingosine kinase: 140889026.
Sphinganine 1-phosphate <=> Ethanolamine phosphate. Sphinganine 1-phosphate <=> Ethanolamine phosphate + Hexadecanal (R02464, EC 4.1.2.27). Catalysed by sphinganine-1-phosphate aldolase: 140879390.
Sphinganine <=> Dihydroceramide. Dihydroceramide + H2O <=> Fatty acid + Sphinganine (R06518, EC 3.5.1.23). Catalysed by dihydroceramidase: 140874702; neutral ceramidase: 140860209, 140866093.
Phytosphingosine <=> Phytoceramide. Phytoceramide + H2O <=> Fatty acid + Phytosphingosine (R06528, EC 3.5.1.23). Catalysed by neutral ceramidase: 140860209, 140866093.
N-Acylsphingosine <=> Ceramide 1-phosphate. ATP + N-Acylsphingosine <=> ADP + Ceramide 1-phosphate (R01495, EC 2.7.1.138). Catalysed by ceramide kinase: 140871506.
N-Acylsphingosine <=> Glucosylceramide. Glucosylceramide + H2O <=> D-Glucose + N-Acylsphingosine (R01498, EC 3.2.1.45). Catalysed by non-lysosomal glucosylceramidase: 140875825.
S-(Hydroxymethyl)glutathione <=> S-Formylglutathione. S-(Hydroxymethyl)glutathione + NAD+ <=> S-Formylglutathione + NADH + H+ (R06983, EC 1.1.1.284). Catalysed by S-(hydroxymethyl)glutathione dehydrogenase / alcohol dehydrogenase: 140864294.
S-Formylglutathione <=> Formate. S-Formylglutathione + H2O <=> Formate + Glutathione (R00527, EC 3.1.2.12). Catalysed by S-formylglutathione hydrolase: 140879627.
(GlcNAc)2 (Man)5 (Asn)1 <=> (GlcNAc)3 (Man)5 (Asn)1. UDP-N-acetyl-D-glucosamine + G00012 <=> UDP + G00013 (R05983, EC 2.4.1.101). Catalysed by alpha-1,3-mannosyl-glycoprotein beta-1,2-N-acetylglucosaminyltransferase: 140860397.
Molybdoenzyme molybdenum cofactor <=> Thio-molybdenum cofactor. Molybdoenzyme molybdenum cofactor + L-Cysteine + Reduced acceptor + H+ <=> Thio-molybdenum cofactor + L-Alanine + H2O + Acceptor (R11583, EC 2.8.1.9). Catalysed by molybdenum cofactor sulfurtransferase: 140886719.
Dopamine <=> 3,4-Dihydroxyphenylacetaldehyde. Dopamine + H2O + Oxygen <=> 3,4-Dihydroxyphenylacetaldehyde + Ammonia + Hydrogen peroxide (R04300, EC 1.4.3.21). Catalysed by primary-amine oxidase: 140860116, 140865626, 140880414.
gamma-L-Glutamyl-L-cysteine <=> 5-Oxoproline + L-Cysteine (R02743, EC 4.3.2.9). Catalysed by gamma-glutamylcyclotransferase, plant: 140882390.
5-Oxoproline <=> L-Glutamate. ATP + 5-Oxoproline + 2 H2O <=> ADP + Orthophosphate + L-Glutamate (R00251, EC 3.5.2.9). Catalysed by 5-oxoprolinase (ATP-hydrolysing): 140877815.
Propanoate <=> Propanoyl-CoA. ATP + Propanoate + CoA <=> AMP + Diphosphate + Propanoyl-CoA (R00925, EC 6.2.1.1). Catalysed by acetyl-CoA synthetase: 140887528.
1D-myo-Inositol 1,4-bisphosphate <=> myo-Inositol 4-phosphate. 1D-myo-Inositol 1,4-bisphosphate + H2O <=> myo-Inositol 4-phosphate + Orthophosphate (R03393, EC 3.1.3.57). Catalysed by 3'(2'), 5'-bisphosphate nucleotidase / inositol polyphosphate 1-phosphatase: 140882162.
Agmatine <=> N-Carbamoylputrescine. Agmatine + H2O <=> N-Carbamoylputrescine + Ammonia (R01416, EC 3.5.3.12). Catalysed by agmatine deiminase: 140881171.
N-Carbamoylputrescine <=> Putrescine. N-Carbamoylputrescine + H2O <=> Putrescine + CO2 + Ammonia (R01152, EC 3.5.1.53). Catalysed by N-carbamoylputrescine amidase: 140874867.
4-Aminobutyraldehyde <=> 4-Aminobutanoate. 4-Aminobutyraldehyde + NADP+ + H2O <=> 4-Aminobutanoate + NADPH + H+ (R01986, EC 1.2.1.3). Catalysed by aldehyde dehydrogenase (NAD+): 140875015, 140881863, 140891274; aldehyde dehydrogenase family 7 member A1: 140880941.
4-Aminobutyraldehyde <=> 4-Aminobutanoate. 4-Aminobutyraldehyde + NAD+ + H2O <=> 4-Aminobutanoate + NADH + H+ (R02549, EC 1.2.1.3). Catalysed by aldehyde dehydrogenase (NAD+): 140875015, 140881863, 140891274; aldehyde dehydrogenase family 7 member A1: 140880941.
N-Methylputrescine <=> 1-Methylpyrrolinium. N-Methylputrescine + Oxygen + H+ <=> 1-Methylpyrrolinium + Hydrogen peroxide + Ammonia (R04027, EC 1.4.3.21). Catalysed by primary-amine oxidase: 140860116, 140865626, 140880414.
3,4-Dihydroxymandelaldehyde <=> 3,4-Dihydroxyphenylethyleneglycol. 3,4-Dihydroxyphenylethyleneglycol + NAD+ <=> 3,4-Dihydroxymandelaldehyde + NADH + H+ (R04880, EC 1.1.1.1). Catalysed by alcohol dehydrogenase: 140863059; S-(hydroxymethyl)glutathione dehydrogenase / alcohol dehydrogenase: 140864294.
L-Glutamate 5-semialdehyde <=> L-Glutamate. L-Glutamate 5-semialdehyde + NAD+ + H2O <=> L-Glutamate + NADH + H+ (R00245, EC 1.2.1.88). Catalysed by 1-pyrroline-5-carboxylate dehydrogenase: 140864194.
3'-Phosphoadenylyl sulfate <=> Adenylyl sulfate. 3'-Phosphoadenylyl sulfate + H2O <=> Adenylyl sulfate + Orthophosphate (R00508, EC 3.1.3.7). Catalysed by 3'(2'), 5'-bisphosphate nucleotidase / inositol polyphosphate 1-phosphatase: 140882162.
alpha-D-Galactose 1-phosphate <=> UDP-alpha-D-galactose. UTP + alpha-D-Galactose 1-phosphate <=> Diphosphate + UDP-alpha-D-galactose (R00502, EC 2.7.7.64). Catalysed by UDP-sugar pyrophosphorylase: 140882278.
UDP-L-arabinose <=> UDP-L-arabinofuranose (R09009, EC 5.4.99.30). Catalysed by reversibly glycosylated polypeptide / UDP-arabinopyranose mutase: 140879661.
UDP-D-galacturonate <=> Pectin. n UDP-D-galacturonate <=> n UDP + Pectin (R05191, EC 2.4.1.43). Catalysed by alpha-1,4-galacturonosyltransferase: 140861481, 140864850, 140881642, 140881664.
Lactose <=> alpha-D-Glucose + D-Galactose. Lactose + H2O <=> alpha-D-Glucose + D-Galactose (R01678, EC 3.2.1.23). Catalysed by beta-galactosidase: 140886123.
UDP-alpha-D-galactose <=> alpha-D-Galactosyl-(1->3)-1D-myo-inositol. UDP-alpha-D-galactose + myo-Inositol <=> UDP + alpha-D-Galactosyl-(1->3)-1D-myo-inositol (R01192, EC 2.4.1.123). Catalysed by inositol 3-alpha-galactosyltransferase: 140872359, 140873463.
1-Alkyl-2-acylglycerol <=> 1-Alkyl-2-acylglycerophosphoethanolamine. CDP-ethanolamine + 1-Alkyl-2-acylglycerol <=> CMP + 1-Alkyl-2-acylglycerophosphoethanolamine (R06364, EC 2.7.8.1). Catalysed by ethanolaminephosphotransferase: 140879739.
sn-Glycerol 3-phosphate <=> Glycerone phosphate. sn-Glycerol 3-phosphate + NAD+ <=> Glycerone phosphate + NADH + H+ (R00842, EC 1.1.1.8). Catalysed by glycerol-3-phosphate dehydrogenase (NAD+): 140865900.
sn-Glycerol 3-phosphate <=> Glycerone phosphate. sn-Glycerol 3-phosphate + FAD <=> Glycerone phosphate + FADH2 (R00848, EC 1.1.5.3). Catalysed by glycerol-3-phosphate dehydrogenase: 140864247.
2-Acetyl-1-alkyl-sn-glycero-3-phosphocholine <=> 1-Organyl-2-lyso-sn-glycero-3-phosphocholine. Acetyl-CoA + 1-Organyl-2-lyso-sn-glycero-3-phosphocholine <=> CoA + 2-Acetyl-1-alkyl-sn-glycero-3-phosphocholine (R03437, EC 2.3.1.67). Catalysed by lysophosphatidylcholine acyltransferase / lyso-PAF acetyltransferase: 140880980; lysophospholipid acyltransferase: 140873637.
1-Organyl-2-lyso-sn-glycero-3-phosphocholine <=> 1-Radyl-2-acyl-sn-glycero-3-phosphocholine. Acyl-CoA + 1-Organyl-2-lyso-sn-glycero-3-phosphocholine <=> CoA + 1-Radyl-2-acyl-sn-glycero-3-phosphocholine (R03438, EC 2.3.1.23). Catalysed by lysophosphatidylcholine acyltransferase / lyso-PAF acetyltransferase: 140880980.
1-Organyl-2-lyso-sn-glycero-3-phosphocholine <=> 1-Radyl-2-acyl-sn-glycero-3-phosphocholine. 1-Radyl-2-acyl-sn-glycero-3-phosphocholine + H2O <=> 1-Organyl-2-lyso-sn-glycero-3-phosphocholine + Carboxylate (R07387, EC 3.1.1.4). Catalysed by secretory phospholipase A2: 140892545.
